One subsystem of AGORA2 Acinetobacter pittii D499, a genome-scale metabolic model of Acinetobacter pittii D499, version 2.01: 26 reactions and 30 genes.

reaction | equation | compartment | EC | gene rule | PMID
S-Adenosyl-L-methionine:zymosterol C-methyltransferase | S-Adenosyl-L-methionine + zymosterol ⇌ S-Adenosyl-L-homocysteine + Fecosterol + proton | cytosol | - | WP_019768005.1 or KOO_RS0117500 | -
S-Adenosyl-L-methionine: Cycloartenol Methyltransferase | S-Adenosyl-L-methionine + Cycloartenol ⇌ 24-Methylenecycloartanol + S-Adenosyl-L-homocysteine + proton | cytosol | - | WP_019768005.1 or KOO_RS0117500 | -
S-Adenosyl-L-methionine:cytochrome-c-L-lysine N6-methyltransferase | Protein N6,N6-dimethyl-L-lysine + S-Adenosyl-L-methionine ⇌ Protein N6,N6,N6-trimethyl-L-lysine + S-Adenosyl-L-homocysteine | cytosol | - | KOO_RS0119600 | -
S-Adenosyl-L-methionine:calmodulin-L-lysine N6-methyltransferase | S-Adenosyl-L-methionine + Calmodulin L-lysine ⇌ S-Adenosyl-L-homocysteine + Calmodulin N6-methyl-L-lysine + proton | cytosol | - | KOO_RS0119600 | -
S-adenosyl-L-methionine:16-methoxy-2,3-dihydro-3-hydroxytabersonine N-methyltransferase | 16-Methoxy-2,3-dihydro-3-hydroxytabersonine + S-Adenosyl-L-methionine ⇌ S-Adenosyl-L-homocysteine + Deacetoxyvindoline + proton | cytosol | - | KOO_RS0116785 or WP_002117298.1 | -
S-Adenosyl-L-methionine:5,7,4-trihydroxyflavone 4-O-methyltransferase | S-Adenosyl-L-methionine + Apigenin ⇌ Acacetin + S-Adenosyl-L-homocysteine + proton | cytosol | - | WP_002119751.1 or WP_019767586.1 | -
malonyl-CoA:4-coumaroyl-CoA malonyltransferase (cyclizing, reducing) | 4-coumaroyl-CoA(4-) + 4 proton + 3 Malonyl-CoA + Nicotinamide adenine dinucleotide phosphate - reduced ⇌ 3 Carbon dioxide + 4 Coenzyme A + Water + Isoliquiritigenin + Nicotinamide adenine dinucleotide phosphate | cytosol | - | WP_019767737.1 or WP_019767713.1 | -
Deoxylimonate A-ring-lactonohydrolase | Deoxylimonate + Water ⇌ Deoxylimononic acid D-ring-lactone + proton | cytosol | - | WP_002115207.1 or WP_002116064.1 or KOO_RS0106655 or KOO_RS0108305 or KOO_RS0106865 or KOO_RS0107925 | -
hydroxycinnamoyl-CoA:anthocyanidin 3,5-diglucoside 5-O-glucoside-6-O-hydroxycinnamoyltransferase | Caffeoyl-CoA + Pelargonidin 3,5-di-beta-D-glucoside ⇌ Coenzyme A + proton + Pelargonidin 3-glucoside 5-caffeoylglucoside | cytosol | - | KOO_RS0100840 | -
hydroxycinnamoyl-CoA:anthocyanidin 3,5-diglucoside 5-O-glucoside-6-O-hydroxycinnamoyltransferase | Caffeoyl-CoA + Delphinidin 3,5-diglucoside ⇌ Coenzyme A + Delphinidin 3-glucoside 5-caffoyl-glucoside + proton | cytosol | - | KOO_RS0100840 | -
hydroxycinnamoyl-CoA:anthocyanidin 3,5-diglucoside 5-O-glucoside-6-O-hydroxycinnamoyltransferase | 4-coumaroyl-CoA(4-) + Pelargonidin 3,5-di-beta-D-glucoside ⇌ Pelargonidin 3-O-beta-D-glucoside 5-O-(6-coumaroyl-beta-D-glucoside) + Coenzyme A | cytosol | - | KOO_RS0100840 | -
hydroxycinnamoyl-CoA:anthocyanidin 3,5-diglucoside 5-O-glucoside-6-O-hydroxycinnamoyltransferase | 4-coumaroyl-CoA(4-) + Delphinidin 3,5-diglucoside ⇌ Delphinidin 3-O-beta-D-glucoside 5-O-(6-coumaroyl-beta-D-glucoside) + Coenzyme A | cytosol | - | KOO_RS0100840 | -
hydroxycinnamoyl-CoA:anthocyanidin 3,5-diglucoside 5-O-glucoside-6-O-hydroxycinnamoyltransferase | Caffeoyl-CoA + Cyanin ⇌ Cyanidin 3-glucoside 5-caffeoylglucoside + Coenzyme A + proton | cytosol | - | KOO_RS0100840 | -
hydroxycinnamoyl-CoA:anthocyanidin 3,5-diglucoside 5-O-glucoside-6-O-hydroxycinnamoyltransferase | 4-coumaroyl-CoA(4-) + Cyanin ⇌ Cyanidin 3-O-beta-D-glucoside 5-O-(6-coumaroyl-beta-D-glucoside) + Coenzyme A | cytosol | - | KOO_RS0100840 | -
Kievitone-hydrate hydro-lyase | Kievitone hydrate ⇌ Water + Kievitone | cytosol | - | KOO_RS0107785 | -
4-Methylumbelliferyl-acetate acylhydrolase | 4-Methylumbelliferyl acetate + Water ⇌ Acetate + proton + Hymecromone | cytosol | - | WP_002163177.1 | -
Malonyl-CoA:anthranilate N-malonyltransferase | anthranilate + Malonyl-CoA ⇌ Coenzyme A + N-Malonylanthranilate | cytosol | - | WP_002118664.1 or KOO_RS0105540 | -
4-Methylcatechol:oxygen 1,2-oxidoreductase(decyclizing) | 4-Methylcatechol + O2 ⇌ 3-Methyl-cis,cis-muconate + 2 proton | cytosol | - | KOO_RS0109290 or WP_019767739.1 | -
(R)-mandelate:NAD+ 2-oxidoreductase | Nicotinamide adenine dinucleotide + (R)-Mandelate ⇌ Benzoylformate + proton + Nicotinamide adenine dinucleotide - reduced | cytosol | - | WP_016142294.1 or KOO_RS0117655 | -
RCH2NH2:oxygen oxidoreductase(deaminating)(flavin-containing) | Water + proton + O2 + RCH2NH2 → Aldehyde + Hydrogen peroxide + Ammonium | cytosol | - | WP_050501297.1 | -
(R)-(+)-Citronellal:NAD+ Oxidoreductase | Water + Nicotinamide adenine dinucleotide + (R)-(+)-Citronellal ⇌ Citronellate + 2 proton + Nicotinamide adenine dinucleotide - reduced | cytosol | - | WP_016142294.1 or KOO_RS0117655 | -
(S)-(-)-Citronellal:NAD+ Oxidoreductase | Water + Nicotinamide adenine dinucleotide + (S)-3,7-Dimethyloct-6-enal ⇌ Citronellate + 2 proton + Nicotinamide adenine dinucleotide - reduced | cytosol | - | WP_016142294.1 or KOO_RS0117655 | -
thiomorpholine-3-carboxylate:NADP+ 5,6-oxidoreductase | Nicotinamide adenine dinucleotide phosphate + Thiomorpholine 3-carboxylate ⇌ 3,4-Dehydrothiomorpholine-3-carboxylate + proton + Nicotinamide adenine dinucleotide phosphate - reduced | cytosol | - | WP_019767391.1 or KOO_RS0101325 or WP_019768065.1 or WP_002116454.1 | -
thiomorpholine-3-carboxylate:NAD+ 5,6-oxidoreductase | Nicotinamide adenine dinucleotide + Thiomorpholine 3-carboxylate ⇌ 3,4-Dehydrothiomorpholine-3-carboxylate + proton + Nicotinamide adenine dinucleotide - reduced | cytosol | - | WP_019768065.1 or WP_019767391.1 or KOO_RS0101325 or WP_002116454.1 | -
violaxanthin-neoxanthin isomerase (epoxide-opening) | Violaxanthin ⇌ Neoxanthin | cytosol | - | WP_002117975.1 | -
violaxanthin-neoxanthin isomerase (epoxide-opening) | 9-cis-Neoxanthin ⇌ 9-cis-Violaxanthin | cytosol | - | WP_002117975.1 | -

Subsystem: Flavonoid, isoflavonoid, and polyphenol metabolism